Phenylalanine metabolism in Fenollaria massiliensis (metagenomic species pangenome msp_1457)
Subsystem of Gut microbiome atlas model msp_1457, a genome-scale metabolic model of Fenollaria massiliensis (metagenomic species pangenome msp_1457). It holds 5 reactions.
The model file names no subsystems; reactions are grouped by the subsystem or pathway that their identifiers have in BiGG, VMH, KEGG or MetaCyc, so a group may be only a fragment of its pathway.

reaction | equation | compartment | EC | gene rule | PMID
rxn00493: L-Phenylalanine:2-oxoglutarate aminotransferase | 2-Oxoglutarate + L-Phenylalanine ⇌ L-Glutamate + Phenylpyruvate | cytosol | 2.6.1.1, 2.6.1.1, 2.6.1.9, 2.6.1.5, 2.6.1.57, 2.6.1.58, 2.6.1.9 | - | -
rxn01037: N-Benzoylglycine amidohydrolase | H2O + Hippurate ⇌ Glycine + Benzoate | cytosol | 3.5.1.32 | - | -
rxn01843: 2-phenylacetamide amidohydrolase | H2O + H+ + 2-Phenylacetamide ⇌ NH3 + PACT | cytosol | 3.5.1.4 | - | -
rxn01895: 2-hydroxy-6-ketonona-2,4-dienedioic acid hydrolase | H2O + 2-Hydroxy-6-oxonona-2,4-diene-1,9-dioate → Succinate + H+ + Oxopent-4-enoate | cytosol | 3.7.1.- | - | -
rxn04604: 2-hydroxy-6-ketononotrienedioate hydrolase | H2O + 2-Hydroxy-6-ketononatrienedioate → H+ + Fumarate + Oxopent-4-enoate | cytosol | 3.7.1.- | - | -